Exopolysaccharide biosynthesis - Bradyrhizobium sp. Ash2021
KEGG pathway braa00543
Organism: Bradyrhizobium sp. Ash2021 (Prokaryotes > Bacteria > Alphaproteobacteria > Bradyrhizobium)
Derived from the reference map by orthology, which does not show that the pathway is active here.
Only part of this genome's gene assignments is listed here.
Class: Metabolism > Glycan biosynthesis and metabolism

Extracellular polysaccharides or exopolysaccharides (EPS) are diverse macromolecules synthesized by microorganisms and secreted into the surrounding environment. Major parts of biofilms for bacterial communities are formed by exopolysaccharides, such as colonic acid, alginate, Psl polysaccharide, poly-N-acetyl-glucosamine and vibrio polysaccharide. Other examples of EPSs include amylovoran and stewartan in plant-pathogenic bacteria, as well as industrially used xanthan.

Genes
* cysE (NL528_28770): (GenBank) serine O-acetyltransferase [K00640; EC 2.3.1.30]
* NL528_40110: serine acetyltransferase [K00640; EC 2.3.1.30]
* NL528_33640: polysaccharide pyruvyl transferase family protein [K21154; EC 2.5.1.98]
